KBase model GCF_000006965.1: Carbon fixation in photosynthetic organisms
Organism: Sinorhizobium meliloti 1021
5 reactions and 13 genes.
The model file names no subsystems; reactions are grouped by the subsystem or pathway that their identifiers have in BiGG, VMH, KEGG or MetaCyc, so a group may be only a fragment of its pathway.

reaction | equation | compartment | EC | gene rule | PMID
rxn01111_c0: ATP:D-ribulose-5-phosphate 1-phosphotransferase | ATP + D-Ribulose5-phosphate <-> ADP + H+ + D-Ribulose 1,5-bisphosphate | cytosol | 2.7.1.19 | SM_b20201 | -
rxn00018_c0: 3-phospho-D-glycerate carboxy-lyase (dimerizing; D-ribulose-1,5-bisphosphate-forming) | H2O + CO2 + D-Ribulose 1,5-bisphosphate <-> 2 H+ + 2 3-Phosphoglycerate | cytosol | 4.1.1.39 | SM_b20198 or SM_b20197 | -
rxn01334_c0: Sedoheptulose 1,7-bisphosphate D-glyceraldehyde-3-phosphate-lyase | Sedoheptulose 1,7-bisphosphate <-> Glycerone-phosphate + D-Erythrose4-phosphate | cytosol | 4.1.2.-, 4.1.2.13 | (SM_b20199 and SM_b21192) or SMc03983 | -
rxn00785_c0: D-Fructose 6-phosphate:D-glyceraldehyde-3-phosphate glycolaldehyde transferase | D-fructose-6-phosphate + Glyceraldehyde3-phosphate <-> D-Xylulose5-phosphate + D-Erythrose4-phosphate | cytosol | 2.2.1.1 | (SMc02342 and SM_b20200 and SMc03978) or SMc00269 or SMc00270 | -
rxn00548_c0: D-fructose-6-phosphate D-erythrose-4-phosphate-lyase (adding phosphate; acetyl-phosphate-forming) | Phosphate + D-fructose-6-phosphate -> H2O + Acetylphosphate + D-Erythrose4-phosphate | cytosol | 4.1.2.22 | SMc04146 and SMa1084 | -